Xenobiotic tolerance in an organism or community that the file does not name
Subsystem of SRR9274942.asm1 (Gibbons-Lab/2021_microbiome_course_data), a genome-scale metabolic model of an organism or community that the file does not name. It holds 10 reactions and 1 gene.
The model file names no subsystems; reactions are grouped by the subsystem or pathway that their identifiers have in BiGG, VMH, KEGG or MetaCyc, so a group may be only a fragment of its pathway.

- H+ + 2 NADPH + 2 4 6 Trinitrotoluene -> 4 Hydroxylamino 2 6 dinitrotoluene + H2O + 2 NADP+ in the cytosol. TNT nitroreductase 4 Hydroxylamino 2 6 dinitrotoluene, encoded by k141_9_39.
- 4 Hydroxylamino 2 6 dinitrotoluene + 2 4 6 trinitrotoluene Meisenheimer dihydride complex -> N N bis 3 5 dinitrotolyl amine + H2O + Nitrite in the cytosol. 2 4 6 dinitrotoluene meisenheimer dihydrideTNT derived hydroxylamines condensation, spontaneous (no gene).
- N N bis 3 5 dinitrotolyl amine [cytosol] + H+ [periplasm] -> N N bis 3 5 dinitrotolyl amine [extracellular space] + H+ [cytosol]. N N bis 3 5 dinitrotolyl  amine extrusion pump, no gene assigned.
- H+ + 2 NADH + 2 4 6 Trinitrotoluene -> 4 Hydroxylamino 2 6 dinitrotoluene + H2O + 2 NAD+ in the cytosol. TNT nitroreductase 4 Hydroxylamino 2 6 dinitrotoluene, encoded by k141_9_39.
- H+ + 2 NADPH + 2 4 6 Trinitrotoluene -> 2 Hydroxylamino 4 6 dinitrotoluene + H2O + 2 NADP+ in the cytosol. TNT nitroreductase 2 Hydroxylamino 4 6 dinitrotoluene, encoded by k141_9_39.
- 2 Hydroxylamino 4 6 dinitrotoluene + 2 4 6 trinitrotoluene Meisenheimer dihydride complex -> N 2 methyl 3 5 dinitrophenyl 4 methyl 3 5 dinitroaniline + H2O + Nitrite in the cytosol. 2 4 6 dinitrotoluene meisenheimer dihydrideTNT derived hydroxylamines condensation, spontaneous (no gene).
- N 2 methyl 3 5 dinitrophenyl 4 methyl 3 5 dinitroaniline [cytosol] + H+ [periplasm] -> N 2 methyl 3 5 dinitrophenyl 4 methyl 3 5 dinitroaniline [extracellular space] + H+ [cytosol]. N  2 methyl 3 5 dinitrophenyl  4 methyl 3 5 dinitroaniline extrusion pump, no gene assigned.
- H+ + 2 NADH + 2 4 6 Trinitrotoluene -> 2 Hydroxylamino 4 6 dinitrotoluene + H2O + 2 NAD+ in the cytosol. TNT nitroreductase 2 Hydroxylamino 4 6 dinitrotoluene, encoded by k141_9_39.
- H+ + NADPH + 2 2 4 6 Trinitrotoluene -> NADP+ + 2 2 4 6 Trinitrotoluene Meisenheimer monohydride complex in the cytosol. TNT nitroreductase Meisenheimer monohydride complex forming, encoded by k141_9_39.
- H+ + NADPH + 2 2 4 6 Trinitrotoluene Meisenheimer monohydride complex -> NADP+ + 2 2 4 6 trinitrotoluene Meisenheimer dihydride complex in the cytosol. TNT nitroreductase Meisenheimer dihydride complex forming, encoded by k141_9_39.